Glycosphingolipid biosynthesis-ganglio series in Homo sapiens
Subsystem of blankName (QuantitativeBiology/ai-hackathon-humangem), a genome-scale metabolic model of Homo sapiens. It holds 37 reactions and 25 genes.

1. MAR00815, EC 2.4.1.92
   LacCer pool + UDP-N-acetyl-D-galactosamine -> GA2 + H+ + UDP  (cytosol)
   Genes: B4GALNT1

2. MAR00816, EC 2.4.1.62
   GA2 + UDP-galactose -> GA1 + H+ + UDP  (cytosol)
   Genes: B3GALT4

3. MAR00817, EC 2.4.99.4
   CMP-N-acetylneuraminate + GA1 -> CMP + GM1b + H+  (cytosol)
   Genes: ST3GAL1 or ST3GAL4 or ST3GAL2

4. MAR00822, EC 2.4.99.-
   CMP-N-acetylneuraminate + GM1b -> CMP + GD1c + H+  (cytosol)
   Genes: ST8SIA5

5. MAR00823, EC 2.4.99.-, 2.4.99.7
   CMP-N-acetylneuraminate + GM1b -> CMP + GD1a + H+  (cytosol)
   Genes: ST6GALNAC5 or ST6GALNAC4 or ST6GALNAC6 or ST6GALNAC3

6. MAR00838, EC 3.2.1.18
   GD1a + H2O -> GM1 + N-acetylneuraminate  (cytosol)
   Genes: NEU2 or NEU3 or NEU4 or NEU1

7. MAR00830, EC 3.2.1.23
   GM1 + H2O -> galactose + GM2  (cytosol)
   Genes: LCT and GLB1L and GLB1 and TMPPE

8. MAR00828, EC 3.2.1.52
   GM2 + H2O -> GM3 + N-acetylgalactosamine  (cytosol)
   Genes: HEXB or HEXD or HEXA

9. MAR00825, EC 3.2.1.18
   GM3 + H2O -> LacCer pool + N-acetylneuraminate  (cytosol)
   Genes: NEU2 or NEU3 or NEU4 or NEU1

10. MAR00824, EC 2.4.99.9
   CMP-N-acetylneuraminate + LacCer pool -> CMP + GM3 + H+  (cytosol)
   Genes: ST3GAL5

11. MAR00827, EC 2.4.1.92
   GM3 + UDP-N-acetyl-D-galactosamine -> GM2 + H+ + UDP  (cytosol)
   Genes: B4GALNT1

12. MAR00829, EC 2.4.1.62
   GM2 + UDP-galactose -> GM1 + H+ + UDP  (cytosol)
   Genes: B3GALT4

13. MAR00837, EC 2.4.99.4
   CMP-N-acetylneuraminate + GM1 -> CMP + GD1a + H+  (cytosol)
   Genes: ST3GAL1 or ST3GAL4 or ST3GAL2

14. MAR00839, EC 2.4.99.-
   CMP-N-acetylneuraminate + GD1a -> CMP + GT1a + H+  (cytosol)
   Genes: ST8SIA5

15. MAR00854, EC 2.4.99.8
   CMP-N-acetylneuraminate + GT1a -> CMP + GQ1b + H+  (cytosol)
   Genes: ST8SIA1

16. MAR00847, EC 3.2.1.18
   GQ1b + H2O -> GT1b + N-acetylneuraminate  (cytosol)
   Genes: NEU2 or NEU3 or NEU4 or NEU1

17. MAR00845, EC 3.2.1.18
   GT1b + H2O -> GD1b + N-acetylneuraminate  (cytosol)
   Genes: NEU2 or NEU3 or NEU4 or NEU1

18. MAR00844, EC 2.4.99.4
   CMP-N-acetylneuraminate + GD1b -> CMP + GT1b + H+  (cytosol)
   Genes: ST3GAL1 or ST3GAL4 or ST3GAL2

19. MAR00846, EC 2.4.99.-
   CMP-N-acetylneuraminate + GT1b -> CMP + GQ1b + H+  (cytosol)
   Genes: ST8SIA5

20. MAR00848, EC 2.4.99.-
   CMP-N-acetylneuraminate + GT1b -> CMP + GQ1balpha + H+  (cytosol)
   Genes: ST6GALNAC6

21. MAR00840, EC 2.4.99.-
   CMP-N-acetylneuraminate + GD1a -> CMP + GT1aalpha + H+  (cytosol)
   Genes: ST6GALNAC6

22. MAR00853, EC 2.4.99.8
   CMP-N-acetylneuraminate + GD1a -> CMP + GT1b + H+  (cytosol)
   Genes: ST8SIA1

23. MAR00852, EC 2.4.99.8
   CMP-N-acetylneuraminate + GM1 -> CMP + GD1b + H+  (cytosol)
   Genes: ST8SIA1

24. MAR00850, EC 3.2.1.18
   GM2 + H2O -> GA2 + N-acetylneuraminate  (cytosol)
   Genes: NEU2 or NEU3 or NEU4 or NEU1

25. MAR00821, EC 3.2.1.52
   GA2 + H2O -> LacCer pool + N-acetylgalactosamine  (cytosol)
   Genes: HEXB or HEXD or HEXA

26. MAR00928, EC 2.8.2.11
   LacCer pool + PAPS <-> lactosylceramide sulfate + PAP  (cytosol)
   Genes: GAL3ST1
   Evidence: PMID 1330860, 1330860, 1330860, 1330860

27. MAR00849, EC 2.4.99.9
   CMP-N-acetylneuraminate + GA2 -> CMP + GM2 + H+  (cytosol)
   Genes: ST6GALNAC2 or ST3GAL5

28. MAR00851, EC 2.4.99.8
   CMP-N-acetylneuraminate + GM2 -> CMP + GD2 + H+  (cytosol)
   Genes: ST8SIA1

29. MAR00843, EC 2.4.1.62
   GD2 + UDP-galactose -> GD1b + H+ + UDP  (cytosol)
   Genes: B3GALT4

30. MAR00841, EC 2.4.99.8
   CMP-N-acetylneuraminate + GM3 -> CMP + GD3 + H+  (cytosol)
   Genes: ST8SIA1

31. MAR00842, EC 2.4.1.92
   GD3 + UDP-N-acetyl-D-galactosamine -> GD2 + H+ + UDP  (cytosol)
   Genes: B4GALNT1

32. MAR00855, EC 2.4.99.8, 2.4.99.-
   CMP-N-acetylneuraminate + GD3 -> CMP + GT3 + H+  (cytosol)
   Genes: ST8SIA5 or ST8SIA1

33. MAR00856, EC 2.4.1.92
   GT3 + UDP-N-acetyl-D-galactosamine -> GT2 + H+ + UDP  (cytosol)
   Genes: B4GALNT1

34. MAR00857, EC 2.4.1.62
   GT2 + UDP-galactose -> GT1c + H+ + UDP  (cytosol)
   Genes: B3GALT4

35. MAR00858
   CMP-N-acetylneuraminate + GT1c -> CMP + GQ1c + H+  (cytosol)
   Genes: ST6GALNAC2

36. MAR00819, EC 3.2.1.23
   GA1 + H2O -> GA2 + galactose  (cytosol)
   Genes: LCT and GLB1L and GLB1 and TMPPE

37. MAR00820, EC 2.4.99.9
   CMP-N-acetylneuraminate + GA1 -> CMP + GM1 + H+  (cytosol)
   Genes: ST3GAL5

Genes: B4GALNT1, B3GALT4, ST3GAL1, ST3GAL4, ST3GAL2, LCT, GLB1L, GLB1, TMPPE, ST3GAL5, HEXB, HEXD, HEXA, ST8SIA5, ST6GALNAC5, ST6GALNAC4, ST6GALNAC6, ST6GALNAC3, NEU2, NEU3, NEU4, NEU1, ST8SIA1, ST6GALNAC2, GAL3ST1